A KEGG organism pathway
Organism: Bacillus sp. A260 (Prokaryotes > Bacteria > Bacilli > Bacillus)
The steps and any description are KEGG's general ones. This genome's genes are matched to them by orthology.
Only part of this genome's gene assignments is listed here.

Reactions:
  2-Oxo-3-hydroxy-4-phosphobutanoate <=> O-Phospho-4-hydroxy-L-threonine. O-Phospho-4-hydroxy-L-threonine + 2-Oxoglutarate <=> 2-Oxo-3-hydroxy-4-phosphobutanoate + L-Glutamate (R05085, EC 2.6.1.52). Catalysed by phosphoserine aminotransferase: serC (GD442_15350).
  D-Ribose 5-phosphate + D-Glyceraldehyde 3-phosphate + L-Glutamine => Pyridoxal phosphate. D-Ribose 5-phosphate + D-Glyceraldehyde 3-phosphate + L-Glutamine <=> Pyridoxal phosphate + L-Glutamate + 3 H2O + Orthophosphate (R10089, EC 4.3.3.6). Catalysed by pyridoxal 5'-phosphate synthase pdxS subunit: pdxS (GD442_00075); pyridoxal 5'-phosphate synthase pdxT subunit: pdxT (GD442_00080).
  O-Phospho-4-hydroxy-L-threonine => 4-Hydroxy-L-threonine. O-Phospho-4-hydroxy-L-threonine + H2O <=> 4-Hydroxy-L-threonine + Orthophosphate (R05086, EC 4.2.3.1). Catalysed by threonine synthase: thrC (GD442_09270).
  Pyridoxal => Pyridoxal phosphate. ATP + Pyridoxal <=> ADP + Pyridoxal phosphate (R00174, EC 2.7.1.35). Catalysed by pyridoxine kinase: pdxK (GD442_26430).
  Pyridoxine => Pyridoxine phosphate. ATP + Pyridoxine <=> ADP + Pyridoxine phosphate (R01909, EC 2.7.1.35). Catalysed by pyridoxine kinase: pdxK.
  Pyridoxamine => Pyridoxamine phosphate. ATP + Pyridoxamine <=> ADP + Pyridoxamine phosphate (R02493, EC 2.7.1.35). Catalysed by pyridoxine kinase: pdxK.

The pathway described above: Vitamin B6 metabolism - Bacillus sp. A260
KEGG pathway baaz00750
Class: Metabolism > Metabolism of cofactors and vitamins

Modules complete in this genome:
  Pyridoxal phosphate biosynthesis, R5P + glyceraldehyde-3P + glutamine => pyridoxal-P (M00916)
